Pathway: Mismatch repair - Tolypothrix sp. PCC 7601
KEGG pathway toi03430
Organism: Tolypothrix sp. PCC 7601 (Prokaryotes > Bacteria > Cyanobacteriota > Tolypothrix)
The steps and any description are KEGG's general ones. This genome's genes are matched to them by orthology.
Only part of this genome's gene assignments is listed here.
Class: Genetic Information Processing > Replication and repair

Genes:
  ligA (HG267_27085): (GenBank) NAD-dependent DNA ligase LigA [K01972; EC 6.5.1.2]
  HG267_02260: trans-splicing intein-formed DNA polymerase III subunit alpha N-terminal partner DnaE-N [K02337; EC 2.7.7.7]
  HG267_13825: trans-splicing intein-formed DNA polymerase III subunit alpha C-terminal partner DnaE-C [K02337; EC 2.7.7.7]
  HG267_01685: DNA polymerase III subunit beta [K02338; EC 2.7.7.7]
  dnaN (HG267_36795): (GenBank) DNA polymerase III subunit beta [K02338; EC 2.7.7.7]
  holA (HG267_00440): (GenBank) DNA polymerase III subunit delta [K02340; EC 2.7.7.7]
  holA (HG267_36770): (GenBank) DNA polymerase III subunit delta [K02340; EC 2.7.7.7]
  HG267_35645: AAA family ATPase [K02341; EC 2.7.7.7]
  HG267_36765: AAA family ATPase [K02341; EC 2.7.7.7]
  dnaX (HG267_11065): (GenBank) DNA polymerase III subunit gamma/tau [K02343; EC 2.7.7.7]
  dnaX (HG267_36790): (GenBank) DNA polymerase III subunit gamma/tau [K02343; EC 2.7.7.7]
  ssb (HG267_36740): single-strand DNA-binding protein [K03111]
  mutS (HG267_01395): DNA mismatch repair protein MutS [K03555]
  mutL (HG267_06335): DNA mismatch repair protein MutL [K03572]
  HG267_05900: exodeoxyribonuclease VII large subunit [K03601; EC 3.1.11.6]
  xseB (HG267_05905): (GenBank) exodeoxyribonuclease VII small subunit [K03602; EC 3.1.11.6]
  pcrA (HG267_17270): (GenBank) DNA helicase PcrA [K03657; EC 5.6.2.4]
  HG267_31855: ATP-dependent helicase [K03657; EC 5.6.2.4]
  HG267_06185: DNA adenine methylase [K06223; EC 2.1.1.72]
  HG267_11495: DNA adenine methylase [K06223; EC 2.1.1.72]
  HG267_14730: DNA adenine methylase [K06223; EC 2.1.1.72]
  HG267_22630: DNA adenine methylase [K06223; EC 2.1.1.72]
  HG267_40030: DNA adenine methylase [K06223; EC 2.1.1.72]
